# Bacterial secretion system - Cutibacterium acnes C1
KEGG pathway pacc03070
Organism: Cutibacterium acnes C1 (Prokaryotes > Bacteria > Actinomycetota > Cutibacterium)
The steps and any description are KEGG's general ones. This genome's genes are matched to them by orthology.
Class: Environmental Information Processing > Membrane transport

[Genes]
  PAC1_06075: preprotein translocase subunit SecD [K03072]
  secF (PAC1_06080): preprotein translocase subunit SecF [K03074]
  PAC1_09665: Preprotein translocase subunit SecE [K03073]
  secG (PAC1_04385): preprotein translocase subunit SecG [K03075]
  secY (PAC1_09405): preprotein translocase subunit SecY [K03076]
  PAC1_06070: preprotein translocase subunit YajC [K03210]
  PAC1_12000: inner membrane protein translocase component YidC [K03217]
  PAC1_06975: protein translocase subunit SecA [K03070; EC 7.4.2.8]
  PAC1_07580: signal recognition particle-docking protein FtsY [K03110]
  PAC1_07570: signal recognition particle protein [K03106; EC 3.6.5.4]
  PAC1_07245: hypothetical protein [K03116]
  PAC1_03345: sec-independent translocase [K03117]
  PAC1_07240: twin arginine-targeting protein translocase TatC [K03118]
